Nitrogen metabolism in Leifsonia xyli subsp. xyli (strain CTCB07)
Subsystem of Path2Models BMID000000141773, a genome-scale metabolic model of Leifsonia xyli subsp. xyli (strain CTCB07). It holds 6 reactions and 7 genes.
The model assigns no subsystems; reactions are grouped by the KEGG pathway of their KEGG reaction, so a group may be only a fragment of its pathway. Arrows are two-way because the pipeline did not curate directions.

1. L-Glutamate:ammonia ligase (ADP-forming), EC 6.3.1.2
   H(+) + L-glutamine zwitterion + ADP + phosphate <=> NH4(+) + ATP + L-glutamate  (intracellular)
   Genes: Lxx10010 or Lxx10080
   KEGG R00253

2. L-Glutamate:NADP+ oxidoreductase (transaminating), EC 1.4.1.13
   H(+) + 2-oxoglutarate + L-glutamine zwitterion + NADPH <=> NADP(+) + 2 L-glutamate  (intracellular)
   Genes: Lxx11320 or Lxx11330 or Lxx11950 or Lxx21710
   KEGG R00114

3. L-glutamate:NAD+ oxidoreductase (transaminating), EC 1.4.1.14
   H(+) + NADH(2-) + 2-oxoglutarate + L-glutamine zwitterion <=> NAD(+) + 2 L-glutamate  (intracellular)
   Genes: Lxx11320 or Lxx11330 or Lxx11950 or Lxx21710
   KEGG R00093

4. L-Glutamate:NADP+ oxidoreductase (deaminating), EC 1.4.1.13, 1.4.1.2, 1.4.1.3, 1.4.1.4
   H2O + NADP(+) + L-glutamate <=> H(+) + NH4(+) + 2-oxoglutarate + NADPH  (intracellular)
   Genes: Lxx11950 or Lxx11320 or Lxx11330
   KEGG R00248

5. L-glutamate:NAD+ oxidoreductase (deaminating), EC 1.4.1.2, 1.4.1.3, 1.4.1.4
   H2O + NAD(+) + L-glutamate <=> H(+) + NADH(2-) + NH4(+) + 2-oxoglutarate  (intracellular)
   Genes: Lxx11950 or Lxx11320 or Lxx11330
   KEGG R00243

6. carbonate hydro-lyase (carbon-dioxide-forming), EC 1.6.5.4, 4.2.1.1
   H(+) + bicarbonate <=> CO(2) + H2O  (intracellular)
   Genes: Lxx16790
   KEGG R00132, R10092

Genes: Lxx11320, Lxx11330, Lxx11950, Lxx21710, Lxx10010, Lxx10080, Lxx16790